One subsystem of SRR9220190.asm1 (Gibbons-Lab/2021_microbiome_course_data), a genome-scale metabolic model of an organism or community that the file does not name: 6 reactions and 9 genes.
The model file names no subsystems; reactions are grouped by the subsystem or pathway that their identifiers have in BiGG, VMH, KEGG or MetaCyc, so a group may be only a fragment of its pathway.

reaction | equation | compartment | EC | gene rule | PMID
GABA transport via ABC system  periplasm | 4-Aminobutanoate [periplasm] + ATP [cytosol] + H2O [cytosol] => 4-Aminobutanoate [cytosol] + ADP [cytosol] + H+ [cytosol] + Phosphate [cytosol] | several | - | k141_45_2 | -
D amino valeric acid transport via ABC system  periplasm | 5-Aminopentanoate [periplasm] + ATP [cytosol] + H2O [cytosol] => 5-Aminopentanoate [cytosol] + ADP [cytosol] + H+ [cytosol] + Phosphate [cytosol] | several | - | k141_565_4 and k141_565_5 and k141_565_6 and k141_565_7 | -
L Alaninylglutamate  LalaLglu  transport via ABC system  periplasm | L-alanine-L-glutamate [periplasm] + ATP [cytosol] + H2O [cytosol] => L-alanine-L-glutamate [cytosol] + ADP [cytosol] + H+ [cytosol] + Phosphate [cytosol] | several | - | k141_817_15 and k141_817_16 and k141_817_17 | -
Phenylacetaldehyde transport via ABC system  periplasm | ATP [cytosol] + H2O [cytosol] + Phenylacetaldehyde [periplasm] => ADP [cytosol] + H+ [cytosol] + Phenylacetaldehyde [cytosol] + Phosphate [cytosol] | several | - | k141_852_27 | -
Phenyl ethylamine transport via ABC system  periplasm | ATP [cytosol] + H2O [cytosol] + Phenethylamine [periplasm] => ADP [cytosol] + H+ [cytosol] + Phenethylamine [cytosol] + Phosphate [cytosol] | several | - | k141_852_27 | -
Urea transport via ABC system (periplasm) | ATP [cytosol] + H2O [cytosol] + Urea [periplasm] => ADP [cytosol] + H+ [cytosol] + Phosphate [cytosol] + Urea [cytosol] | several | - | k141_565_4 and k141_565_6 and k141_565_7 | -

Subsystem: Transport, ABC system